Lactobacillus fructivorans DmCS_002 (Tjmoutinho/Lactobacillus): Peptidoglycan biosynthesis
Organism: Fructilactobacillus fructivorans
7 reactions and 4 genes.
The model file names no subsystems; reactions are grouped by the subsystem or pathway that their identifiers have in BiGG, VMH, KEGG or MetaCyc, so a group may be only a fragment of its pathway.

1. UDP-N-acetylmuramoyl-L-alanyl-D-glutamate:L-lysine gamma-ligase (ADP-forming), EC 6.3.2.7
   ATP + L-Lysine + UDP-N-acetylmuramoyl-L-alanyl-D-glutamate <-> ADP + Phosphate + H+ + UDP-N-acetylmuramoyl-L-alanyl-D-glutamyl-L-lysine  (cytosol)
   Genes: 1614_._7_._peg_._524

2. Undecaprenyl-diphosphate phosphohydrolase, EC 3.6.1.27
   H2O + Bactoprenyl diphosphate -> Phosphate + 2 H+ + Undecaprenylphosphate  (cytosol)

3. UDPMurAc(oyl-L-Ala-D-gamma-Glu-L-Lys-D-Ala-D-Ala):undecaprenyl-phosphate phospho-N-acetylmuramoyl-pentapeptide-transferase, EC 2.7.8.13
   Undecaprenylphosphate + UDPMurAc(oyl-L-Ala-D-gamma-Glu-L-Lys-D-Ala-D-Ala) <-> UMP + MurAc(oyl-L-Ala-D-gamma-Glu-L-Lys-D-Ala-D-Ala)-diphospho- undecaprenol  (cytosol)
   Genes: 1614_._7_._peg_._1095

4. UDP-N-acetylmuramoyl-L-alanyl-gamma-D-glutamyl-meso-2,6-diaminopimeloyl-D-alanyl-D-alanine:undecaprenyl-phosphate phospho-N-acetylmuramoyl-pentapeptide-transferase, EC 2.7.8.13
   Undecaprenylphosphate + UDP-N-acetylmuramoyl-L-alanyl-D-glutamyl-6-carboxy-L-lysyl-D-alanyl- D-alanine <-> UMP + Undecaprenyl-diphospho-N-acetylmuramoyl-L-alanyl-D-glutamyl-meso-2-6-diaminopimeloyl-D-alanyl-D-alanine  (cytosol)
   Genes: 1614_._7_._peg_._1095

5. UDP-N-acetyl-D-glucosamine:undecaprenyl-diphospho-N-acetylmuramoyl-L-alanyl-gamma-D-glutamyl-meso-2,6-diaminopimeloyl-D-alanyl-D-alanine 4-beta-N-acetylglucosaminlytransferase, EC 2.4.1.227
   UDP-N-acetylglucosamine + Undecaprenyl-diphospho-N-acetylmuramoyl-L-alanyl-D-glutamyl-meso-2-6-diaminopimeloyl-D-alanyl-D-alanine <-> UDP + Undecaprenyl-diphospho-N-acetylmuramoyl--N-acetylglucosamine-L-ala-D-glu-meso-2-6-diaminopimeloyl-D-ala-D-ala  (cytosol)
   Genes: 1614_._7_._peg_._1093

6. UDP-N-acetyl-D-glucosamine:N-acetyl-alpha-D-muramyl(oyl-L-Ala-gamma-D-Glu-L-Lys-D-Ala-D-Ala)-diphosphoundecaprenol 4-beta-N-acetylglucosaminlytransferase, EC 2.4.1.227
   UDP-N-acetylglucosamine + MurAc(oyl-L-Ala-D-gamma-Glu-L-Lys-D-Ala-D-Ala)-diphospho- undecaprenol <-> UDP + Undecaprenyl-diphospho-N-acetylmuramoyl-(N-acetylglucosamine)-L-alanyl-gamma-D-glutamyl-L-lysyl-D-alanyl-D-alanine  (cytosol)
   Genes: 1614_._7_._peg_._1093

7. Undecaprenyl-diphospho-N-acetylmuramoyl-(N-acetylglucosamine)-L-alanyl-gamma-D-glutamyl-L-lysyl-D-alanyl-D-alanine:ammonia ligase (ADP-forming), EC 6.3.5.-
   ATP + NH3 + Undecaprenyl-diphospho-N-acetylmuramoyl-(N-acetylglucosamine)-L-alanyl-gamma-D-glutamyl-L-lysyl-D-alanyl-D-alanine -> ADP + Phosphate + H+ + Undecaprenyl-diphospho-N-acetylmuramoyl-(N-acetylglucosamine)-L-alanyl-D-isoglutaminyl-L-lysyl-D-alanyl-D-alanine  (cytosol)
   Genes: 1614_._7_._peg_._934

Genes: 1614_._7_._peg_._1093, 1614_._7_._peg_._1095, 1614_._7_._peg_._524, 1614_._7_._peg_._934